# Cardiolipin Biosynthesis CL(22:5(4Z,7Z,10Z,13Z,16Z)/16:0/18:2(9Z,12Z)/18:1(9Z)) (SMP0683174)

Organism: Rattus norvegicus
Category: Metabolite Pathway / Metabolic
Propagated by homology from SMP0233900

## Summary
Cardiolipin (CL) is an important component of the inner mitochondrial membrane where it constitutes about 20% of the total lipid composition. It is essential for the optimal function of numerous enzymes that are involved in mitochondrial energy metabolism (Wikipedia). Cardiolipin biosynthesis occurs mainly in the mitochondria, but there also exists an alternative synthesis route for CDP-diacylglycerol that takes place in the endoplasmic reticulum. This second route may supplement this pathway. All membrane-localized enzymes are coloured dark green in the image. First, dihydroxyacetone phosphate (or glycerone phosphate) from glycolysis is used by the cytosolic enzyme glycerol-3-phosphate dehydrogenase [NAD(+)] to synthesize sn-glycerol 3-phosphate. Second, the mitochondrial outer membrane enzyme glycerol-3-phosphate acyltransferase esterifies an acyl-group to the sn-1 position of sn-glycerol 3-phosphate to form 1-acyl-sn-glycerol 3-phosphate (lysophosphatidic acid or LPA). Third, the enzyme 1-acyl-sn-glycerol-3-phosphate acyltransferase converts LPA into phosphatidic acid (PA or 1,2-diacyl-sn-glycerol 3-phosphate) by esterifying an acyl-group to the sn-2 position of the glycerol backbone. PA is then transferred to the inner mitochondrial membrane to continue cardiolipin synthesis. Fourth, magnesium-dependent phosphatidate cytidylyltransferase catalyzes the conversion of PA into CDP-diacylglycerol. Fifth, CDP-diacylglycerol--glycerol-3-phosphate 3-phosphatidyltransferase synthesizes phosphatidylglycerophosphate (PGP). Sixth, phosphatidylglycerophosphatase and protein-tyrosine phosphatase dephosphorylates PGP to form phosphatidylglycerol (PG). Last, cardiolipin synthase catalyzes the synthesis of cardiolipin by transferring a phosphatidyl group from a second CDP-diacylglycerol to PG. It requires a divalent metal cation cofactor.

## References
PMID 15057822, PMID 22673903, PMID 15489334, PMID 15632090